One subsystem of Path2Models BMID000000142598, a genome-scale metabolic model of Streptococcus pneumoniae SPN034156: 3 reactions and 3 genes.
The model assigns no subsystems; reactions are grouped by the KEGG pathway of their KEGG reaction, so a group may be only a fragment of its pathway. Arrows are two-way because the pipeline did not curate directions.

1. L-Valine:2-oxoglutarate aminotransferase, EC 2.6.1.42, 2.6.1.6
   3-methyl-2-oxobutanoate + L-glutamate <=> L-valine zwitterion + 2-oxoglutarate  (intracellular)
   Genes: SPN034156_00440 or SPN034156_18150 or SPN034156_08330

2. L-Isoleucine:2-oxoglutarate aminotransferase, EC 2.6.1.42, 2.6.1.67
   2-oxoglutarate + L-isoleucine zwitterion <=> (S)-3-methyl-2-oxovalerate + L-glutamate  (intracellular)
   Genes: SPN034156_00440 or SPN034156_18150

3. L-Leucine:2-oxoglutarate aminotransferase, EC 2.6.1.42, 2.6.1.6, 2.6.1.67
   4-methyl-2-oxopentanoate + L-glutamate <=> L-leucine zwitterion + 2-oxoglutarate  (intracellular)
   Genes: SPN034156_00440 or SPN034156_18150

Genes: SPN034156_00440, SPN034156_18150, SPN034156_08330

Subsystem: Glucosinolate biosynthesis